Path2Models BMID000000140262: Biosynthesis of type II polyketide products
Organism: Corynebacterium pseudotuberculosis 3/99-5
1 reaction and 1 gene.
The model assigns no subsystems; reactions are grouped by the KEGG pathway of their KEGG reaction, so a group may be only a fragment of its pathway. Arrows are two-way because the pipeline did not curate directions.

1. FMNH2:NAD+ oxidoreductase, EC 1.5.1.-, 1.5.1.29, 1.5.1.39, 1.5.1.41, 1.5.1.42
   2 H(+) + NADH(2-) + flavin mononucleotide ⇌ FMNH2 + NAD(+)  (intracellular)
   Genes: Cp3995_1268